Metabolic pathways - Phytohabitans suffuscus (part 5 of 10)
KEGG pathway psuu01100
Organism: Phytohabitans suffuscus (Prokaryotes > Bacteria > Actinomycetota > Phytohabitans)
Projected from a reference pathway through KEGG orthologs, so not all of it need apply to this organism.

[Pimeloyl-ACP biosynthesis, BioC-BioH pathway, malonyl-ACP => pimeloyl-ACP (module M00572, partly present)]
Step 6: Glutaryl-[acp] methyl ester <=> 3-Ketopimeloyl-[acp] methyl ester. Glutaryl-[acp] methyl ester + Malonyl-[acyl-carrier protein] <=> 3-Ketopimeloyl-[acp] methyl ester + CO2 + Acyl-carrier protein (R10119, EC 2.3.1.179). Catalysed by 3-oxoacyl-[acyl-carrier-protein] synthase II: Psuf_000360, Psuf_000570, Psuf_001140, Psuf_005130, Psuf_005210, fabF, Psuf_016250, fabF-1, Psuf_016380, Psuf_016640, Psuf_018830, Psuf_064600, Psuf_066820.
Step 7: 3-Ketopimeloyl-[acp] methyl ester <=> 3-Hydroxypimeloyl-[acp] methyl ester. 3-Ketopimeloyl-[acp] methyl ester + NADPH + H+ <=> 3-Hydroxypimeloyl-[acp] methyl ester + NADP+ (R10120, EC 1.1.1.100). Catalysed by 3-oxoacyl-[acyl-carrier protein] reductase: fabG_3, Psuf_007180, fabG_6, Psuf_012190, Psuf_027080, fabG_7, Psuf_044610, fabG_8, Psuf_074520, yjdA, Psuf_074770, Psuf_078710, fabG_12, fabG_13.
Step 8: 3-Hydroxypimeloyl-[acp] methyl ester <=> Enoylpimeloyl-[acp] methyl ester. 3-Hydroxypimeloyl-[acp] methyl ester <=> Enoylpimeloyl-[acp] methyl ester + H2O (R10121, EC 4.2.1.59). Catalysed by 3-hydroxyacyl-[acyl-carrier-protein] dehydratase: Psuf_092950, Psuf_092960.
Step 9: Enoylpimeloyl-[acp] methyl ester <=> Pimeloyl-[acyl-carrier protein] methyl ester. Reaction R10122. No gene is listed for this step.
Step 10: Pimeloyl-[acyl-carrier protein] methyl ester <=> Pimeloyl-[acyl-carrier protein]. Reaction R09725. No gene is listed for this step.

[Thiamine biosynthesis, prokaryotes, AIR (+ DXP/glycine) => TMP/TPP (module M00895, partly present)]
Step 1: Sulfur-carrier protein <=> Adenylyl-[sulfur-carrier protein]. Reaction R07459. No gene is listed for this step.
Step 2: Adenylyl-[sulfur-carrier protein] <=> Thiocarboxy-[sulfur-carrier protein]. Reaction R07461. No gene is listed for this step.
Step 3: New starting compound: Glycine <=> Iminoglycine. Glycine + Oxygen <=> Iminoglycine + Hydrogen peroxide (R07463, EC 1.4.3.19). Catalysed by glycine oxidase: thiO (Psuf_040750).
Step 4: 1-Deoxy-D-xylulose 5-phosphate + Iminoglycine + Thiocarboxy-[sulfur-carrier protein] <=> 2-[(2R,5Z)-2-Carboxy-4-methylthiazol-5(2H)-ylidene]ethyl phosphate. 1-Deoxy-D-xylulose 5-phosphate + Iminoglycine + Thiocarboxy-[sulfur-carrier protein] <=> 2-[(2R,5Z)-2-Carboxy-4-methylthiazol-5(2H)-ylidene]ethyl phosphate + Sulfur-carrier protein + 2 H2O (R10247, EC 2.8.1.10). Catalysed by thiazole synthase: thiG (Psuf_040770).
Step 5: 2-[(2R,5Z)-2-Carboxy-4-methylthiazol-5(2H)-ylidene]ethyl phosphate <=> 2-(2-Carboxy-4-methylthiazol-5-yl)ethyl phosphate. Reaction R09977. No gene is listed for this step.
Step 6: New starting compound: Aminoimidazole ribotide <=> 4-Amino-2-methyl-5-(phosphooxymethyl)pyrimidine. Aminoimidazole ribotide + S-Adenosyl-L-methionine <=> 4-Amino-2-methyl-5-(phosphooxymethyl)pyrimidine + 5'-Deoxyadenosine + L-Methionine + Formate + CO (R03472, EC 4.1.99.17). Catalysed by phosphomethylpyrimidine synthase: thiC (Psuf_040810).
Step 7: 4-Amino-2-methyl-5-(phosphooxymethyl)pyrimidine <=> 4-Amino-5-hydroxymethyl-2-methylpyrimidine diphosphate. ATP + 4-Amino-2-methyl-5-(phosphooxymethyl)pyrimidine <=> ADP + 4-Amino-5-hydroxymethyl-2-methylpyrimidine diphosphate (R04509, EC 2.7.4.7). Catalysed by hydroxymethylpyrimidine/phosphomethylpyrimidine kinase: Psuf_040800.
Step 8: 4-Amino-5-hydroxymethyl-2-methylpyrimidine diphosphate + 2-(2-Carboxy-4-methylthiazol-5-yl)ethyl phosphate <=> Thiamin monophosphate. 4-Amino-5-hydroxymethyl-2-methylpyrimidine diphosphate + 2-(2-Carboxy-4-methylthiazol-5-yl)ethyl phosphate <=> Thiamin monophosphate + Diphosphate + CO2 (R10712, EC 2.5.1.3). Catalysed by thiamine-phosphate pyrophosphorylase: thiE (Psuf_040740), Psuf_040790.
Step 9: Thiamin monophosphate <=> Thiamin diphosphate. ATP + Thiamin monophosphate <=> ADP + Thiamin diphosphate (R00617, EC 2.7.4.16). Catalysed by thiamine-monophosphate kinase: thiL (Psuf_048560).

[Shikimate pathway, phosphoenolpyruvate + erythrose-4P => chorismate (module M00022, partly present)]
Step 1: Phosphoenolpyruvate + D-Erythrose 4-phosphate <=> 2-Dehydro-3-deoxy-D-arabino-heptonate 7-phosphate. Phosphoenolpyruvate + D-Erythrose 4-phosphate + H2O <=> 2-Dehydro-3-deoxy-D-arabino-heptonate 7-phosphate + Orthophosphate (R01826, EC 2.5.1.54). Catalysed by 3-deoxy-7-phosphoheptulonate synthase: aroF_1 (Psuf_045920), aroF_2 (Psuf_053050), phzC1 (Psuf_090990).
Step 2: 2-Dehydro-3-deoxy-D-arabino-heptonate 7-phosphate <=> 3-Dehydroquinate. 2-Dehydro-3-deoxy-D-arabino-heptonate 7-phosphate <=> 3-Dehydroquinate + Orthophosphate (R03083, EC 4.2.3.4). Catalysed by 3-dehydroquinate synthase: aroB (Psuf_063680).
Step 3: 3-Dehydroquinate <=> 3-Dehydroshikimate. Reaction R03084. No gene is listed for this step.
Step 4: 3-Dehydroshikimate <=> Shikimate. Reaction R02413. No gene is listed for this step.
Step 5: Shikimate <=> Shikimate 3-phosphate. ATP + Shikimate <=> ADP + Shikimate 3-phosphate (R02412, EC 2.7.1.71). Catalysed by shikimate kinase: aroK (Psuf_063640).
Step 6: Shikimate 3-phosphate <=> 5-O-(1-Carboxyvinyl)-3-phosphoshikimate. Phosphoenolpyruvate + Shikimate 3-phosphate <=> Orthophosphate + 5-O-(1-Carboxyvinyl)-3-phosphoshikimate (R03460, EC 2.5.1.19). Catalysed by 3-phosphoshikimate 1-carboxyvinyltransferase: Psuf_043390.
Step 7: 5-O-(1-Carboxyvinyl)-3-phosphoshikimate <=> Chorismate. 5-O-(1-Carboxyvinyl)-3-phosphoshikimate <=> Chorismate + Orthophosphate (R01714, EC 4.2.3.5). Catalysed by chorismate synthase: aroC (Psuf_063620).

[Ubiquinone biosynthesis, prokaryotes, chorismate (+ polyprenyl-PP) => ubiquinol (module M00117, partly present)]
Step 1: Chorismate <=> 4-Hydroxybenzoate. Reaction R01302. No gene is listed for this step.
Step 2: 4-Hydroxybenzoate + all-trans-Polyprenyl diphosphate <=> 4-Hydroxy-3-polyprenylbenzoate. all-trans-Polyprenyl diphosphate + 4-Hydroxybenzoate <=> 4-Hydroxy-3-polyprenylbenzoate + Diphosphate (R05000, EC 2.5.1.39). Catalysed by 4-hydroxybenzoate polyprenyltransferase: ubiA (Psuf_036210).
Step 3: 4-Hydroxy-3-polyprenylbenzoate <=> 2-Polyprenylphenol. 2-Polyprenylphenol + CO2 <=> 4-Hydroxy-3-polyprenylbenzoate (R04985, EC 4.1.1.98). Catalysed by 4-hydroxy-3-polyprenylbenzoate decarboxylase: Psuf_036200; flavin prenyltransferase: ubiX (Psuf_036230).
Step 4: 2-Polyprenylphenol <=> 2-Polyprenyl-6-hydroxyphenol. Reaction R08768. No gene is listed for this step.
Step 5: 2-Polyprenyl-6-hydroxyphenol <=> 2-Polyprenyl-6-methoxyphenol. 2-Polyprenyl-6-hydroxyphenol + S-Adenosyl-L-methionine <=> 2-Polyprenyl-6-methoxyphenol + S-Adenosyl-L-homocysteine (R08769, EC 2.1.1.222). Catalysed by 2-polyprenyl-6-hydroxyphenyl methylase / 3-demethylubiquinone-9 3-methyltransferase: ubiG (Psuf_029240).
Step 6: 2-Polyprenyl-6-methoxyphenol <=> 2-Methoxy-6-all-trans-polyprenyl-1,4-benzoquinol. Reaction R12658. No gene is listed for this step.
Step 7: 2-Methoxy-6-all-trans-polyprenyl-1,4-benzoquinol <=> 5-Methoxy-2-methyl-3-(all-trans-polyprenyl)benzene-1,4-diol. S-Adenosyl-L-methionine + 2-Methoxy-6-all-trans-polyprenyl-1,4-benzoquinol <=> S-Adenosyl-L-homocysteine + 5-Methoxy-2-methyl-3-(all-trans-polyprenyl)benzene-1,4-diol (R09737, EC 2.1.1.201). Catalysed by demethylmenaquinone methyltransferase / 2-methoxy-6-polyprenyl-1,4-benzoquinol methylase: menG (Psuf_036920).
Step 8: 5-Methoxy-2-methyl-3-(all-trans-polyprenyl)benzene-1,4-diol <=> 3-Demethylubiquinol. Reaction R12067. No gene is listed for this step.
Step 9: 3-Demethylubiquinol <=> Ubiquinol. S-Adenosyl-L-methionine + 3-Demethylubiquinol <=> S-Adenosyl-L-homocysteine + Ubiquinol (R12657, EC 2.1.1.64). Catalysed by 2-polyprenyl-6-hydroxyphenyl methylase / 3-demethylubiquinone-9 3-methyltransferase: ubiG.

[Cephamycin C biosynthesis, aminoadipate + cycteine + valine => cephamycin C (module M00673, partly present)]
Step 1: L-2-Aminoadipate + L-Valine + L-Cysteine <=> delta-(L-2-Aminoadipyl)-L-cysteinyl-D-valine. L-2-Aminoadipate + L-Valine + L-Cysteine + 3 ATP + H2O <=> delta-(L-2-Aminoadipyl)-L-cysteinyl-D-valine + 3 AMP + 3 Diphosphate (R04870, EC 6.3.2.26). Catalysed by N-(5-amino-5-carboxypentanoyl)-L-cysteinyl-D-valine synthase: Psuf_059700.
Step 2: delta-(L-2-Aminoadipyl)-L-cysteinyl-D-valine <=> Isopenicillin N. delta-(L-2-Aminoadipyl)-L-cysteinyl-D-valine + Oxygen <=> Isopenicillin N + 2 H2O (R04872, EC 1.21.3.1). Catalysed by isopenicillin-N synthase: Psuf_059690.
Step 3: Isopenicillin N <=> Penicillin N (R04147, EC 5.1.1.17). Catalysed by isopenicillin-N epimerase: Psuf_049280, Psuf_059680.
Step 4: Penicillin N <=> Deacetoxycephalosporin C. Reaction R05301. No gene is listed for this step.
Step 5: Deacetoxycephalosporin C <=> Deacetylcephalosporin C. Deacetylcephalosporin C + Succinate + CO2 <=> Deacetoxycephalosporin C + 2-Oxoglutarate + Oxygen (R05229, EC 1.14.11.26). Catalysed by deacetoxycephalosporin-C hydroxylase: Psuf_059670.
Step 6: Deacetylcephalosporin C <=> O-Carbamoyl-deacetylcephalosporin C. Reaction R05230. No gene is listed for this step.
Step 7: O-Carbamoyl-deacetylcephalosporin C <=> 7a-Hydroxy-O-carbamoyl-deacetylcephalosporin C. Reaction R05302. No gene is listed for this step.
Step 8: 7a-Hydroxy-O-carbamoyl-deacetylcephalosporin C <=> Cephamycin C. Cephamycin C + S-Adenosyl-L-homocysteine <=> 7a-Hydroxy-O-carbamoyl-deacetylcephalosporin C + S-Adenosyl-L-methionine (R05303). Catalysed by cephamycin C biosynthesis protein: Psuf_059730.

[Pyrimidine degradation, uracil => beta-alanine, thymine => 3-aminoisobutanoate (module M00046, partly present)]
Step 1: Uracil <=> 5,6-Dihydrouracil. Reaction R00978 or R00977. No gene is listed for this step.
Step 2: 5,6-Dihydrouracil <=> 3-Ureidopropionate. 5,6-Dihydrouracil + H2O <=> 3-Ureidopropionate (R02269, EC 3.5.2.2). Catalysed by dihydropyrimidinase: Psuf_015290, hydA (Psuf_077360).
Step 3: 3-Ureidopropionate <=> beta-Alanine. 3-Ureidopropionate + H2O <=> beta-Alanine + CO2 + Ammonia (R00905, EC 3.5.1.6). Catalysed by beta-ureidopropionase / N-carbamoyl-L-amino-acid hydrolase: Psuf_022370.
Step 4: New starting compound: Thymine <=> (R)-5,6-Dihydrothymine. Reaction R01415 or R11026. No gene is listed for this step.
Step 5: (R)-5,6-Dihydrothymine <=> (R)-3-Ureidoisobutyrate. (R)-5,6-Dihydrothymine + H2O <=> (R)-3-Ureidoisobutyrate (R03055, EC 3.5.2.2). Catalysed by dihydropyrimidinase: Psuf_015290, hydA.
Step 6: (R)-3-Ureidoisobutyrate <=> (R)-3-Amino-2-methylpropanoate. (R)-3-Ureidoisobutyrate + H2O <=> (R)-3-Amino-2-methylpropanoate + CO2 + Ammonia (R04666, EC 3.5.1.6). Catalysed by beta-ureidopropionase / N-carbamoyl-L-amino-acid hydrolase: Psuf_022370.

[Tyrosine degradation, tyrosine => homogentisate (module M00044, partly present)]
Step 1: L-Tyrosine <=> 3-(4-Hydroxyphenyl)pyruvate. L-Tyrosine + 2-Oxoglutarate <=> 3-(4-Hydroxyphenyl)pyruvate + L-Glutamate (R00734, EC 2.6.1.1, 2.6.1.9). Catalysed by aspartate aminotransferase: Psuf_069230; histidinol-phosphate aminotransferase: pat, hisC.
Step 2: 3-(4-Hydroxyphenyl)pyruvate <=> Homogentisate. 3-(4-Hydroxyphenyl)pyruvate + Oxygen <=> Homogentisate + CO2 (R02521, EC 1.13.11.27). Catalysed by 4-hydroxyphenylpyruvate dioxygenase: Psuf_008560.
Step 3: Homogentisate <=> 4-Maleylacetoacetate. Homogentisate + Oxygen <=> 4-Maleylacetoacetate (R02519, EC 1.13.11.5). Catalysed by homogentisate 1,2-dioxygenase: hmgA (Psuf_029140).
Step 4: 4-Maleylacetoacetate <=> 4-Fumarylacetoacetate. Reaction R03181. No gene is listed for this step.
Step 5: 4-Fumarylacetoacetate <=> Acetoacetate + Fumarate. Acetoacetate + Fumarate <=> 4-Fumarylacetoacetate + H2O (R01364, EC 3.7.1.2). Catalysed by fumarylacetoacetase: Psuf_008550.

[Pantothenate biosynthesis, valine/L-aspartate => pantothenate (module M00119, partly present)]
Step 1: L-Valine <=> 3-Methyl-2-oxobutanoic acid. Reaction R01214 (Psuf_048080, ilvE2), as in step 5 of module M00019.
Step 2: 3-Methyl-2-oxobutanoic acid <=> 2-Dehydropantoate. 5,10-Methylenetetrahydrofolate + 3-Methyl-2-oxobutanoic acid + H2O <=> Tetrahydrofolate + 2-Dehydropantoate (R01226, EC 2.1.2.11). Catalysed by 3-methyl-2-oxobutanoate hydroxymethyltransferase: panB_1 (Psuf_013950), panB_2 (Psuf_075940).
Step 3: 2-Dehydropantoate <=> (R)-Pantoate. (R)-Pantoate + NADP+ <=> 2-Dehydropantoate + NADPH + H+ (R02472, EC 1.1.1.169). Catalysed by 2-dehydropantoate 2-reductase: Psuf_011840, Psuf_085160, panE-2 (Psuf_086900).
Step 4: New starting compound: L-Aspartate <=> beta-Alanine. Reaction R00489. No gene is listed for this step.
Step 5: (R)-Pantoate + beta-Alanine <=> Pantothenate. ATP + (R)-Pantoate + beta-Alanine <=> AMP + Diphosphate + Pantothenate (R02473, EC 6.3.2.1). Catalysed by pantoate--beta-alanine ligase: panC (Psuf_029430).

[Trehalose biosynthesis, D-glucose-1P => trehalose (module M00565, partly present)]
Step 1: D-Glucose 1-phosphate <=> ADP-glucose. Reaction R00948. No gene is listed for this step.
Step 2: ADP-glucose <=> Amylose. Reaction R02421. No gene is listed for this step.
Step 3: Amylose <=> Starch. Reaction R02110 (glgB_1, glgB_2), as in step 5 of module M00854.
Step 4: Starch <=> Maltodextrin. Starch + n H2O <=> (n+1) Maltodextrin (R11261, EC 3.2.1.68). Catalysed by isoamylase: glgX (Psuf_008840).
Step 5: Maltodextrin <=> 1-alpha-D-[(1->4)-alpha-D-Glucosyl](n-1)-alpha-D-glucopyranoside (R01824, EC 5.4.99.15). Catalysed by (1->4)-alpha-D-glucan 1-alpha-D-glucosylmutase: treY (Psuf_008850).
Step 6: 1-alpha-D-[(1->4)-alpha-D-Glucosyl](n-1)-alpha-D-glucopyranoside <=> alpha,alpha-Trehalose. 1-alpha-D-[(1->4)-alpha-D-Glucosyl](n-1)-alpha-D-glucopyranoside + H2O <=> alpha,alpha-Trehalose + Maltodextrin (R11256, EC 3.2.1.141). Catalysed by maltooligosyltrehalose trehalohydrolase: Psuf_008860, Psuf_089020.

[Molybdenum cofactor biosynthesis, GTP => molybdenum cofactor (module M00880, partly present)]
Step 1: GTP <=> (8S)-3',8-Cyclo-7,8-dihydroguanosine 5'-triphosphate. GTP + S-Adenosyl-L-methionine + Reduced acceptor <=> (8S)-3',8-Cyclo-7,8-dihydroguanosine 5'-triphosphate + 5'-Deoxyadenosine + L-Methionine + Acceptor (R09394, EC 4.1.99.22). Catalysed by GTP 3',8-cyclase: moaA (Psuf_032970), Psuf_048310.
Step 2: (8S)-3',8-Cyclo-7,8-dihydroguanosine 5'-triphosphate <=> Precursor Z. (8S)-3',8-Cyclo-7,8-dihydroguanosine 5'-triphosphate + H2O <=> Precursor Z + Diphosphate (R11372, EC 4.6.1.17). Catalysed by cyclic pyranopterin monophosphate synthase: moaC (Psuf_032850).
Step 3: Precursor Z <=> Molybdopterin. Precursor Z + 2 Thiocarboxy-[sulfur-carrier protein] <=> Molybdopterin + 2 Sulfur-carrier protein (R09395, EC 2.8.1.12). Catalysed by molybdopterin synthase catalytic subunit: moaE (Psuf_032880).
Step 4: Molybdopterin <=> Adenylated molybdopterin. Reaction R09726. No gene is listed for this step.
Step 5: Adenylated molybdopterin <=> Molybdoenzyme molybdenum cofactor. Adenylated molybdopterin + Molybdate <=> Molybdoenzyme molybdenum cofactor + AMP + H2O (R09735, EC 2.10.1.1). Catalysed by molybdopterin molybdotransferase: Psuf_026730, Psuf_032870.

[Ergothioneine biosynthesis, bacteria, histidine => ergothioneine (module M01062, partly present)]
Step 1: L-Glutamate + L-Cysteine <=> gamma-L-Glutamyl-L-cysteine. ATP + L-Glutamate + L-Cysteine <=> ADP + Orthophosphate + gamma-L-Glutamyl-L-cysteine (R00894, EC 6.3.2.2). Catalysed by glutamate---cysteine ligase: Psuf_014110, gshA (Psuf_077010); glutamate---cysteine ligase / carboxylate-amine ligase: Psuf_044510, Psuf_077960.
Step 2: New starting compound: L-Histidine <=> Hercynine. L-Histidine + 3 S-Adenosyl-L-methionine + H+ <=> Hercynine + 3 S-Adenosyl-L-homocysteine (R01169, EC 2.1.1.44). Catalysed by L-histidine Nalpha-methyltransferase: egtD (Psuf_076980).
Step 3: gamma-L-Glutamyl-L-cysteine + Hercynine <=> gamma-L-Glutamyl-S-(hercyn-2-yl)-L-cysteine S-oxide. Hercynine + gamma-L-Glutamyl-L-cysteine + Oxygen <=> gamma-L-Glutamyl-S-(hercyn-2-yl)-L-cysteine S-oxide + H2O (R11013, EC 1.14.99.50). Catalysed by gamma-glutamyl hercynylcysteine S-oxide synthase: egtB (Psuf_077000).
Step 4: gamma-L-Glutamyl-S-(hercyn-2-yl)-L-cysteine S-oxide <=> S-(Hercyn-2-yl)-L-cysteine S-oxide. gamma-L-Glutamyl-S-(hercyn-2-yl)-L-cysteine S-oxide + H2O <=> S-(Hercyn-2-yl)-L-cysteine S-oxide + L-Glutamate (R11021, EC 3.5.1.118). Catalysed by gamma-glutamyl hercynylcysteine S-oxide hydrolase: egtC (Psuf_076990).
Step 5: S-(Hercyn-2-yl)-L-cysteine S-oxide <=> Ergothioneine. Reaction R11023. No gene is listed for this step.

[Phenylalanine biosynthesis, chorismate => phenylpyruvate => phenylalanine (module M00024, partly present)]
Step 1: Chorismate <=> Prephenate (R01715, EC 5.4.99.5). Catalysed by chorismate mutase: Psuf_041690.
Step 2: Prephenate <=> Phenylpyruvate. Prephenate <=> Phenylpyruvate + H2O + CO2 (R01373, EC 4.2.1.51). Catalysed by prephenate dehydratase: Psuf_033230.
Step 3: Phenylpyruvate <=> L-Phenylalanine. L-Phenylalanine + 2-Oxoglutarate <=> Phenylpyruvate + L-Glutamate (R00694, EC 2.6.1.1, 2.6.1.9). Catalysed by aspartate aminotransferase: Psuf_069230; histidinol-phosphate aminotransferase: pat, hisC.

[GABA (gamma-Aminobutyrate) shunt (module M00027, partly present)]
Step 1: L-Glutamate <=> 4-Aminobutanoate. Reaction R00261. No gene is listed for this step.
Step 2: 4-Aminobutanoate <=> Succinate semialdehyde. 4-Aminobutanoate + 2-Oxoglutarate <=> Succinate semialdehyde + L-Glutamate (R01648, EC 2.6.1.19). Catalysed by 4-aminobutyrate aminotransferase: Psuf_006600; 4-aminobutyrate aminotransferase / (S)-3-amino-2-methylpropionate transaminase / 5-aminovalerate transaminase: gabT_1, gabT_2, gabT_3.
Step 3: Succinate semialdehyde <=> Succinate. Succinate semialdehyde + NAD+ + H2O <=> Succinate + NADH + H+ (R00713, EC 1.2.1.16). Catalysed by succinate-semialdehyde dehydrogenase / glutarate-semialdehyde dehydrogenase: Psuf_018430, Psuf_046540, Psuf_070920, ssdA, gabD. Alternatively: Succinate semialdehyde + NADP+ + H2O <=> Succinate + NADPH + H+ (R00714, EC 1.2.1.16, 1.2.1.79). Catalysed by succinate-semialdehyde dehydrogenase / glutarate-semialdehyde dehydrogenase: Psuf_018430, Psuf_046540, Psuf_070920, ssdA, gabD.

[ADP-LDmanHep biosynthesis, sedoheptulose-7P => ADP-LDmanHep (module M00064, partly present)]
Step 1: Sedoheptulose 7-phosphate <=> D-glycero-beta-D-manno-Heptose 7-phosphate (R05645, EC 5.3.1.28). Catalysed by D-sedoheptulose 7-phosphate isomerase: gmhA (Psuf_007800), Psuf_092500, Psuf_092580.
Step 2: D-glycero-beta-D-manno-Heptose 7-phosphate <=> D-glycero-beta-D-manno-Heptose 1,7-bisphosphate. ATP + D-glycero-beta-D-manno-Heptose 7-phosphate <=> ADP + D-glycero-beta-D-manno-Heptose 1,7-bisphosphate (R05646, EC 2.7.1.167). Catalysed by D-beta-D-heptose 7-phosphate kinase / D-beta-D-heptose 1-phosphate adenosyltransferase: hldE_1 (Psuf_007790), hldE_2 (Psuf_081700).
Step 3: D-glycero-beta-D-manno-Heptose 1,7-bisphosphate <=> D-glycero-beta-D-manno-Heptose 1-phosphate. Reaction R05647. No gene is listed for this step.
Step 4: D-glycero-beta-D-manno-Heptose 1-phosphate <=> ADP-D-glycero-beta-D-manno-heptose. ATP + D-glycero-beta-D-manno-Heptose 1-phosphate <=> Diphosphate + ADP-D-glycero-beta-D-manno-heptose (R05644, EC 2.7.7.70). Catalysed by D-beta-D-heptose 7-phosphate kinase / D-beta-D-heptose 1-phosphate adenosyltransferase: hldE_1, hldE_2.
Step 5: ADP-D-glycero-beta-D-manno-heptose <=> ADP-L-glycero-beta-D-manno-heptose. Reaction R05176. No gene is listed for this step.

[C1-unit interconversion, prokaryotes (module M00140, partly present)]
Step 1: Tetrahydrofolate <=> 5,10-Methylenetetrahydrofolate. 5,10-Methylenetetrahydrofolate + Glycine + H2O <=> Tetrahydrofolate + L-Serine (R00945, EC 2.1.2.1). Catalysed by glycine hydroxymethyltransferase: glyA_1 (Psuf_019700), glyA_2 (Psuf_047900).
Step 2: 5,10-Methylenetetrahydrofolate <=> 5,10-Methenyltetrahydrofolate. 5,10-Methylenetetrahydrofolate + NADP+ <=> 5,10-Methenyltetrahydrofolate + NADPH (R01220, EC 1.5.1.5). Catalysed by methylenetetrahydrofolate dehydrogenase (NADP+) / methenyltetrahydrofolate cyclohydrolase: folD_1 (Psuf_013000), folD_2 (Psuf_041860).
Step 3: 5,10-Methenyltetrahydrofolate <=> 10-Formyltetrahydrofolate. 5,10-Methenyltetrahydrofolate + H2O <=> 10-Formyltetrahydrofolate + H+ (R01655, EC 3.5.4.9). Catalysed by methylenetetrahydrofolate dehydrogenase (NADP+) / methenyltetrahydrofolate cyclohydrolase: folD_1, folD_2.
Step 4: 10-Formyltetrahydrofolate <=> Tetrahydrofolate. Reaction R00943. No gene is listed for this step.

[Isoleucine biosynthesis, pyruvate => 2-oxobutanoate (module M00535, partly present)]
Step 1: Pyruvate <=> (R)-2-Methylmalate. Reaction R07399. No gene is listed for this step.
Step 2: (R)-2-Methylmalate <=> 2-Methylmaleate. (R)-2-Methylmalate <=> 2-Methylmaleate + H2O (R03896, EC 4.2.1.35). Catalysed by 3-isopropylmalate/(R)-2-methylmalate dehydratase large subunit: Psuf_048360; 3-isopropylmalate/(R)-2-methylmalate dehydratase small subunit: leuD.
Step 3: 2-Methylmaleate <=> D-erythro-3-Methylmalate. 2-Methylmaleate + H2O <=> D-erythro-3-Methylmalate (R03898, EC 4.2.1.35). Catalysed by 3-isopropylmalate/(R)-2-methylmalate dehydratase large subunit: Psuf_048360; 3-isopropylmalate/(R)-2-methylmalate dehydratase small subunit: leuD.
Step 4: D-erythro-3-Methylmalate <=> 2-Oxobutanoate. 2-Oxobutanoate + CO2 + NADH + H+ <=> D-erythro-3-Methylmalate + NAD+ (R00994, EC 1.1.1.85). Catalysed by 3-isopropylmalate dehydrogenase: leuB.

[Galactose degradation, Leloir pathway, galactose => alpha-D-glucose-1P (module M00632, partly present)]
Step 1: D-Galactose <=> alpha-D-Galactose (R10619, EC 5.1.3.3). Catalysed by aldose 1-epimerase: galM (Psuf_038030).
Step 2: alpha-D-Galactose <=> alpha-D-Galactose 1-phosphate. Reaction R01092. No gene is listed for this step.
Step 3: alpha-D-Galactose 1-phosphate + UDP-glucose <=> UDP-alpha-D-galactose + D-Glucose 1-phosphate. UDP-glucose + alpha-D-Galactose 1-phosphate <=> D-Glucose 1-phosphate + UDP-alpha-D-galactose (R00955, EC 2.7.7.12). Catalysed by UDPglucose--hexose-1-phosphate uridylyltransferase: Psuf_041930.
Step 4: UDP-alpha-D-galactose <=> UDP-glucose. UDP-glucose <=> UDP-alpha-D-galactose (R00291, EC 5.1.3.2). Catalysed by UDP-glucose 4-epimerase: Psuf_011520, Psuf_026270, Psuf_027610, galE_1 (Psuf_033750), Psuf_046860, Psuf_046930, Psuf_064320.

[dTDP-L-oleandrose biosynthesis (module M00799, partly present)]
Step 1: dTDP-4-oxo-6-deoxy-D-glucose <=> dTDP-3,4-dioxo-2,6-dideoxy-D-glucose. dTDP-4-oxo-6-deoxy-D-glucose <=> dTDP-3,4-dioxo-2,6-dideoxy-D-glucose + H2O (R05518, EC 4.2.1.159). Catalysed by dTDP-4-dehydro-6-deoxy-alpha-D-glucopyranose 2,3-dehydratase: Psuf_058320, Psuf_058570.
Step 2: dTDP-3,4-dioxo-2,6-dideoxy-D-glucose <=> dTDP-4-oxo-2,6-dideoxy-D-allose. dTDP-3,4-dioxo-2,6-dideoxy-D-glucose + NADPH + H+ <=> dTDP-4-oxo-2,6-dideoxy-D-allose + NADP+ (R11051, EC 1.1.1.-). Catalysed by NDP-hexose C3-ketoreductase / dTDP-4-oxo-2-deoxy-alpha-D-pentos-2-ene 2,3-reductase: Psuf_058590.
Step 3: dTDP-4-oxo-2,6-dideoxy-D-allose <=> dTDP-4-oxo-2,6-dideoxy-L-mannose. Reaction R06433. No gene is listed for this step.
Step 4: dTDP-4-oxo-2,6-dideoxy-L-mannose <=> dTDP-3-O-methyl-4-oxo-2,6-dideoxy-L-mannose. S-Adenosyl-L-methionine + dTDP-4-oxo-2,6-dideoxy-L-mannose <=> S-Adenosyl-L-homocysteine + dTDP-3-O-methyl-4-oxo-2,6-dideoxy-L-mannose (R11041, EC 2.1.1.-). Catalysed by 3-O-methyltransferase: Psuf_058580.
Step 5: dTDP-3-O-methyl-4-oxo-2,6-dideoxy-L-mannose <=> dTDP-L-oleandrose. Reaction R11042. No gene is listed for this step.

[Thiamine salvage pathway, HMP/HET => TMP (module M00899, partly present)]
Step 1: 5-(2-Hydroxyethyl)-4-methylthiazole <=> 4-Methyl-5-(2-phosphooxyethyl)thiazole. Reaction R04448. No gene is listed for this step.
Step 2: New starting compound: 4-Amino-5-hydroxymethyl-2-methylpyrimidine <=> 4-Amino-2-methyl-5-(phosphooxymethyl)pyrimidine. ATP + 4-Amino-5-hydroxymethyl-2-methylpyrimidine <=> ADP + 4-Amino-2-methyl-5-(phosphooxymethyl)pyrimidine (R03471, EC 2.7.1.49). Catalysed by hydroxymethylpyrimidine/phosphomethylpyrimidine kinase: Psuf_040800.
Step 3: 4-Amino-2-methyl-5-(phosphooxymethyl)pyrimidine <=> 4-Amino-5-hydroxymethyl-2-methylpyrimidine diphosphate. Reaction R04509 (Psuf_040800), as in step 7 of module M00895.
Step 4: 4-Amino-5-hydroxymethyl-2-methylpyrimidine diphosphate + 4-Methyl-5-(2-phosphooxyethyl)thiazole <=> Thiamin monophosphate. 4-Amino-5-hydroxymethyl-2-methylpyrimidine diphosphate + 4-Methyl-5-(2-phosphooxyethyl)thiazole <=> Diphosphate + Thiamin monophosphate (R03223, EC 2.5.1.3). Catalysed by thiamine-phosphate pyrophosphorylase: thiE, Psuf_040790.

[Serine biosynthesis, glycerate-3P => serine (module M00020, partly present)]
Step 1: 3-Phospho-D-glycerate <=> 3-Phosphonooxypyruvate. 3-Phospho-D-glycerate + NAD+ <=> 3-Phosphonooxypyruvate + NADH + H+ (R01513, EC 1.1.1.95). Catalysed by D-3-phosphoglycerate dehydrogenase / 2-oxoglutarate reductase: Psuf_003050, Psuf_003610, Psuf_048040, serA_2 (Psuf_084360), Psuf_085850.
Step 2: 3-Phosphonooxypyruvate <=> O-Phospho-L-serine. O-Phospho-L-serine + 2-Oxoglutarate <=> 3-Phosphonooxypyruvate + L-Glutamate (R04173, EC 2.6.1.52). Catalysed by phosphoserine aminotransferase: Psuf_037980.
Step 3: O-Phospho-L-serine <=> L-Serine. Reaction R00582. No gene is listed for this step.

[Polyamine biosynthesis, arginine => agmatine => putrescine => spermidine (module M00133, partly present)]
Step 1: L-Arginine <=> Agmatine. Reaction R00566. No gene is listed for this step.
Step 2: Agmatine <=> Putrescine. Agmatine + H2O <=> Putrescine + Urea (R01157, EC 3.5.3.11). Catalysed by agmatinase: Psuf_023810.
Step 3: New starting compound: S-Adenosyl-L-methionine <=> S-Adenosylmethioninamine. Reaction R00178. No gene is listed for this step.
Step 4: S-Adenosylmethioninamine + Putrescine <=> Spermidine. S-Adenosylmethioninamine + Putrescine <=> 5'-Methylthioadenosine + Spermidine (R01920, EC 2.5.1.16). Catalysed by spermidine synthase: speE1 (Psuf_075710).

[GABA biosynthesis, eukaryotes, putrescine => GABA (module M00135, partly present)]
Step 1: Putrescine <=> N-Acetylputrescine. Reaction R01156. No gene is listed for this step.
Step 2: N-Acetylputrescine <=> N4-Acetylaminobutanal. N-Acetylputrescine + H2O + Oxygen <=> N4-Acetylaminobutanal + Ammonia + Hydrogen peroxide (R04025, EC 1.4.3.4). Catalysed by monoamine oxidase: Psuf_009390.
Step 3: N4-Acetylaminobutanal <=> 4-Acetamidobutanoate. N4-Acetylaminobutanal + NAD+ + H2O <=> 4-Acetamidobutanoate + NADH + H+ (R05050, EC 1.2.1.3). Catalysed by aldehyde dehydrogenase (NAD+): Psuf_004050, Psuf_023670, Psuf_025850.
Step 4: 4-Acetamidobutanoate <=> 4-Aminobutanoate. Reaction R01987. No gene is listed for this step.

[Catechol ortho-cleavage, catechol => 3-oxoadipate (module M00568, partly present)]
Step 1: Catechol <=> cis,cis-Muconate. Reaction R00817. No gene is listed for this step.
Step 2: cis,cis-Muconate <=> (S)-5-Oxo-2,5-dihydrofuran-2-acetate (R06989, EC 5.5.1.1). Catalysed by muconate cycloisomerase: Psuf_018500.
Step 3: (S)-5-Oxo-2,5-dihydrofuran-2-acetate <=> 2-Oxo-2,3-dihydrofuran-5-acetate. Reaction R06990. No gene is listed for this step.
Step 4: 2-Oxo-2,3-dihydrofuran-5-acetate <=> 3-Oxoadipate. 2-Oxo-2,3-dihydrofuran-5-acetate + H2O <=> 3-Oxoadipate (R02991, EC 3.1.1.24). Catalysed by 3-oxoadipate enol-lactonase: Psuf_027910, pcaD (Psuf_049680), Psuf_056080, Psuf_079870.

[dTDP-D-desosamine biosynthesis (module M00797, partly present)]
Step 1: dTDP-4-oxo-6-deoxy-D-glucose <=> dTDP-4-amino-4,6-dideoxy-D-glucose. Reaction R02773. No gene is listed for this step.
Step 2: dTDP-4-amino-4,6-dideoxy-D-glucose <=> dTDP-3-oxo-4,6-dideoxy-D-glucose. Reaction R08583. No gene is listed for this step.
Step 3: dTDP-3-oxo-4,6-dideoxy-D-glucose <=> dTDP-3-amino-3,4,6-trideoxy-D-glucose. dTDP-3-oxo-4,6-dideoxy-D-glucose + L-Glutamate <=> dTDP-3-amino-3,4,6-trideoxy-D-glucose + 2-Oxoglutarate (R06426, EC 2.6.1.106). Catalysed by dTDP-3-amino-2,3,6-trideoxy-4-keto-D-glucose/dTDP-3-amino-3,4,6-trideoxy-alpha-D-glucose/dTDP-2,6-dideoxy-D-kanosamine transaminase: gnnB (Psuf_016700), Psuf_058220.
Step 4: dTDP-3-amino-3,4,6-trideoxy-D-glucose <=> dTDP-D-desosamine. dTDP-3-amino-3,4,6-trideoxy-D-glucose + 2 S-Adenosyl-L-methionine <=> dTDP-D-desosamine + 2 S-Adenosyl-L-homocysteine (R06427, EC 2.1.1.234). Catalysed by dTDP-3-amino-3,4,6-trideoxy-alpha-D-glucopyranose N,N-dimethyltransferase: Psuf_058140, Psuf_058430.

[Grixazone biosynthesis, aspartate 4-semialdehyde => grixazone B (module M00905, partly present)]
Step 1: L-Aspartate 4-semialdehyde <=> 2-Amino-4,5-dihydroxy-6-oxo-7-(phosphooxy)heptanoate. 2-Amino-4,5-dihydroxy-6-oxo-7-(phosphooxy)heptanoate <=> Glycerone phosphate + L-Aspartate 4-semialdehyde (R10673, EC 4.1.2.56). Catalysed by 2-amino-4,5-dihydroxy-6-oxo-7-(phosphooxy)heptanoate synthase: Psuf_020560, Psuf_091150.
Step 2: 2-Amino-4,5-dihydroxy-6-oxo-7-(phosphooxy)heptanoate <=> 3-Amino-4-hydroxybenzoate. 2-Amino-4,5-dihydroxy-6-oxo-7-(phosphooxy)heptanoate <=> 3-Amino-4-hydroxybenzoate + Orthophosphate + 2 H2O (R10469, EC 4.1.99.20). Catalysed by 3-amino-4-hydroxybenzoic acid synthase: Psuf_020550, Psuf_091140.
Step 3: 3-Amino-4-hydroxybenzoate <=> Grixazone B. Reaction R10720. No gene is listed for this step.

[GDP-DDmanHep biosynthesis, sedoheptulose-7P => GDP-DDmanHep (module M01028, partly present)]
Step 1: Sedoheptulose 7-phosphate <=> D-glycero-alpha-D-manno-Heptose 7-phosphate (R09769, EC 5.3.1.28). Catalysed by D-sedoheptulose 7-phosphate isomerase: gmhA, Psuf_092500, Psuf_092580.
Step 2: D-glycero-alpha-D-manno-Heptose 7-phosphate <=> D-glycero-alpha-D-manno-Heptose 1,7-bisphosphate. D-glycero-alpha-D-manno-Heptose 7-phosphate + ATP <=> D-glycero-alpha-D-manno-Heptose 1,7-bisphosphate + ADP (R09770, EC 2.7.1.168). Catalysed by D-glycero-alpha-D-manno-heptose-7-phosphate kinase: Psuf_092480.
Step 3: D-glycero-alpha-D-manno-Heptose 1,7-bisphosphate <=> D-glycero-alpha-D-manno-Heptose 1-phosphate. Reaction R09771. No gene is listed for this step.
Step 4: D-glycero-alpha-D-manno-Heptose 1-phosphate <=> GDP-D-glycero-alpha-D-manno-heptose. Reaction R09772. No gene is listed for this step.

[UDP-Xyl/L-Ara biosynthesis, UDP-Glc => UDP-Xyl => UDP-L-Ala (module M00997, partly present)]
Step 1: UDP-glucose <=> UDP-glucuronate. UDP-glucose + H2O + 2 NAD+ <=> UDP-glucuronate + 2 NADH + 2 H+ (R00286, EC 1.1.1.22). Catalysed by UDPglucose 6-dehydrogenase: Psuf_024190, Psuf_086890.
Step 2: UDP-glucuronate <=> UDP-D-xylose. UDP-glucuronate <=> UDP-D-xylose + CO2 (R01384, EC 4.1.1.35). Catalysed by UDP-glucuronate decarboxylase: Psuf_088810.
Step 3: UDP-D-xylose <=> UDP-L-arabinose. Reaction R01473. No gene is listed for this step.

[Zeaxanthin biosynthesis, lycopene => beta-carotene => zeaxanthin (module M01045, partly present)]
Step 1: Lycopene <=> gamma-Carotene (R05341, EC 5.5.1.19). Catalysed by lycopene beta-cyclase: Psuf_068570.
Step 2: gamma-Carotene <=> beta-Carotene (R03824, EC 5.5.1.19). Catalysed by lycopene beta-cyclase: Psuf_068570.
Step 3: beta-Carotene => beta-Cryptoxanthin. Reaction R07558. No gene is listed for this step.
Step 4: beta-Cryptoxanthin => Zeaxanthin. Reaction R07559. No gene is listed for this step.

[Further reactions]
* Acetoacetyl-[acp] <=> (3R)-3-Hydroxybutanoyl-[acyl-carrier protein]. (3R)-3-Hydroxybutanoyl-[acyl-carrier protein] + NADP+ <=> Acetoacetyl-[acp] + NADPH + H+ (R04533, EC 1.1.1.100). Catalysed by 3-oxoacyl-[acyl-carrier protein] reductase: fabG_3, Psuf_007180, fabG_6, Psuf_012190, Psuf_027080, fabG_7, Psuf_044610, fabG_8, Psuf_074520, yjdA, Psuf_074770, Psuf_078710, fabG_12, fabG_13.
* (3R)-3-Hydroxybutanoyl-[acyl-carrier protein] <=> But-2-enoyl-[acyl-carrier protein]. (3R)-3-Hydroxybutanoyl-[acyl-carrier protein] <=> But-2-enoyl-[acyl-carrier protein] + H2O (R04428, EC 4.2.1.59). Catalysed by 3-hydroxyacyl-[acyl-carrier-protein] dehydratase: Psuf_092950, Psuf_092960.
* Butyryl-[acp] + Malonyl-[acyl-carrier protein] <=> 3-Oxohexanoyl-[acp]. Butyryl-[acp] + Malonyl-[acyl-carrier protein] <=> 3-Oxohexanoyl-[acp] + CO2 + Acyl-carrier protein (R04952, EC 2.3.1.179). Catalysed by 3-oxoacyl-[acyl-carrier-protein] synthase II: Psuf_000360, Psuf_000570, Psuf_001140, Psuf_005130, Psuf_005210, fabF, Psuf_016250, fabF-1, Psuf_016380, Psuf_016640, Psuf_018830, Psuf_064600, Psuf_066820.
